Mergem of Model Exported from COBRA Toolbox translated to bigg (mergem v1.1.0) (felipeg210303/GEMcompare): Exchange/demand reaction
Organism: an organism or community that the file does not name
7 reactions and 2 genes.
The model file names no subsystems; reactions are grouped by the subsystem or pathway that their identifiers have in BiGG, VMH, KEGG or MetaCyc, so a group may be only a fragment of its pathway.

reaction | equation | compartment | EC | gene rule | PMID
EX_fol(e): Folate transport via proton simport | Folate [extracellular space] + H+ [extracellular space] ⇌ Folate [cytoplasm] + H+ [cytoplasm] | several | - | GAP | -
EX_urea(e): Urea transport via facilitate diffusion | Urea [extracellular space] ⇌ Urea [cytoplasm] | several | - | GAP | -
EX_adn(e): Adenosine exchange | Adenosine → | extracellular space | - | EX | -
EX_his_L(e): L-Histidine exchange | L-Histidine → | extracellular space | - | EX | -
EX_hxan(e): Hypoxanthine exchange | Hypoxanthine → | extracellular space | - | EX | -
EX_malttr(e): Maltotriose exchange | Maltotriose → | extracellular space | - | EX | -
EX_ser_L(e): L-Serine exchange | L-Serine → | extracellular space | - | EX | -